SRR9219875.asm1 (Gibbons-Lab/2021_microbiome_course_data): Alternate Carbon, Levulinate Metabolism
Organism: an organism or community that the file does not name
7 reactions and 1 gene.
The model file names no subsystems; reactions are grouped by the subsystem or pathway that their identifiers have in BiGG, VMH, KEGG or MetaCyc, so a group may be only a fragment of its pathway.

reaction | equation | compartment | EC | gene rule | PMID
LEVUACOAL: Levulinate CoA ligase | 4 Oxopentanoate + ATP + CoA => 4 Oxopentanoyl CoA + AMP + Diphosphate | cytosol | - | - | -
4OXPTCOADHx: 4 Oxopentanoyl CoA 4 dehydrogenase (NAD) | 4 Oxopentanoyl CoA + H+ + NADH => 4 Hydroxypentanoyl CoA + NAD+ | cytosol | - | k141_39_73 | -
4HPTNCOAK: 4 Hydroxypentanoyl CoA kinase | 4 Hydroxypentanoyl CoA + ATP => 4 Phosphooxypentanoyl CoA + ADP + H+ | cytosol | - | - | -
4POPCOAM: 4 (Phosphooxy pentanoyl CoA mutase | 4 Phosphooxypentanoyl CoA => 3 Pentenoyl CoA + Phosphate | cytosol | - | - | -
4POPCOAM2: 4 (Phosphooxy pentanoyl CoA mutase | 3 Pentenoyl CoA <=> 2 Pentenoyl CoA | cytosol | - | - | -
4POPCOAM3: 4 (Phosphooxy pentanoyl CoA mutase | 2 Pentenoyl CoA + H2O => 3-Hydroxypentoyl-CoA | cytosol | - | - | -
4OXPTCOADHy: 4 Oxopentanoyl CoA 4 dehydrogenase (NADP) | 4 Oxopentanoyl CoA + H+ + NADPH => 4 Hydroxypentanoyl CoA + NADP+ | cytosol | - | k141_39_73 | -